# Sulfur metabolism - Arthrobacter sp. NyZ413
KEGG pathway artn00920
Organism: Arthrobacter sp. NyZ413 (Prokaryotes > Bacteria > Actinomycetota > Arthrobacter)
The steps and any description are KEGG's general ones. This genome's genes are matched to them by orthology.
Class: Metabolism > Energy metabolism

[Assimilatory sulfate reduction, sulfate => H2S (module M00176, partly present)]
Step 1: Sulfate <=> Adenylyl sulfate. ATP + Sulfate <=> Diphosphate + Adenylyl sulfate (R00529, EC 2.7.7.4). Catalysed by sulfate adenylyltransferase subunit 1: ABCW42_16185; sulfate adenylyltransferase subunit 2: cysD (ABCW42_16190).
Step 2: Adenylyl sulfate => 3'-Phosphoadenylyl sulfate. Reaction R00509. No gene is listed for this step.
Step 3: 3'-Phosphoadenylyl sulfate => Sulfite. Thioredoxin + 3'-Phosphoadenylyl sulfate <=> Thioredoxin disulfide + Sulfite + Adenosine 3',5'-bisphosphate (R02021, EC 1.8.4.8). Catalysed by phosphoadenosine phosphosulfate reductase: ABCW42_16195.
Step 4: Sulfite <=> Hydrogen sulfide. Hydrogen sulfide + 6 Oxidized ferredoxin + 3 H2O <=> Sulfite + 6 Reduced ferredoxin + 6 H+ (R00859, EC 1.8.7.1). Catalysed by sulfite reductase (ferredoxin): ABCW42_16200.

[Further reactions]
- L-Serine => O-Acetyl-L-serine. L-Serine + Acetyl-CoA <=> O-Acetyl-L-serine + CoA (R00586, EC 2.3.1.30). Catalysed by serine O-acetyltransferase: epsC (ABCW42_12870).
- O-Succinyl-L-homoserine + Hydrogen sulfide => Succinate + L-Homocysteine. O-Succinyl-L-homoserine + Hydrogen sulfide <=> L-Homocysteine + Succinate (R01288, EC 2.5.1.48, 2.5.1.-). Catalysed by cystathionine gamma-synthase: ABCW42_02955, ABCW42_15965; O-succinylhomoserine sulfhydrylase: ABCW42_18470.
- Thiosulfate => Sulfite. Thiosulfate + Cyanide ion <=> Sulfite + Thiocyanate (R01931, EC 2.8.1.1). Catalysed by thiosulfate/3-mercaptopyruvate sulfurtransferase: ABCW42_08450, ABCW42_09810, ABCW42_13790.
- L-Homoserine => O-Succinyl-L-homoserine. Succinyl-CoA + L-Homoserine <=> CoA + O-Succinyl-L-homoserine (R01777, EC 2.3.1.46). Catalysed by homoserine O-acetyltransferase/O-succinyltransferase: ABCW42_06755.
- Alkanesulfonate => Sulfite. Alkanesulfonate + Reduced FMN + Oxygen <=> Aldehyde + FMN + Sulfite + H2O (R07210, EC 1.14.14.5). Catalysed by FMN reductase: ABCW42_20275.
- Methanesulfonic acid => Sulfite. Methanesulfonic acid + Reduced FMN + Oxygen <=> FMN + Sulfite + H2O + Formaldehyde (R10206, EC 1.14.14.34, 1.14.14.5). Catalysed by FMN reductase: ABCW42_20275.

[Other genes on the map]
- ABCW42_03370: ABC transporter substrate-binding protein [K15553]
- ABCW42_03710: ABC transporter substrate-binding protein [K15553]
- ABCW42_04050: ABC transporter substrate-binding protein [K15553]
- ABCW42_16180: ABC transporter substrate-binding protein [K15553]
- ABCW42_04055: ABC transporter permease [K15554]
- ABCW42_16170: ABC transporter permease [K15554]
- ABCW42_04060: ABC transporter ATP-binding protein [K15555; EC 7.6.2.14]
- ABCW42_16175: ABC transporter ATP-binding protein [K15555; EC 7.6.2.14]
- cysK (ABCW42_12865): (GenBank) cysteine synthase

[Modules complete in this genome]
- Cysteine biosynthesis, serine => cysteine (M00021)
